Pathway: Fatty acid metabolism - Paenibacillus sabinae
KEGG pathway psab01212
Organism: Paenibacillus sabinae (Prokaryotes > Bacteria > Bacilli > Paenibacillus)
Derived from the reference map by orthology, which does not show that the pathway is active here.
Class: Pathway map

[Fatty acid biosynthesis, elongation (module M00083, complete in this genome)]
1) Acetyl-[acyl-carrier protein] + Malonyl-[acyl-carrier protein] => Acetoacetyl-[acp]. Acetyl-[acyl-carrier protein] + Malonyl-[acyl-carrier protein] <=> Acetoacetyl-[acp] + CO2 + Acyl-carrier protein (R04355, EC 2.3.1.179). Catalysed by 3-oxoacyl-[acyl-carrier-protein] synthase II: PSAB_11915, PSAB_19000.
2) Acetoacetyl-[acp] => (3R)-3-Hydroxybutanoyl-[acyl-carrier protein]. (3R)-3-Hydroxybutanoyl-[acyl-carrier protein] + NADP+ <=> Acetoacetyl-[acp] + NADPH + H+ (R04533, EC 1.1.1.100). Catalysed by 3-oxoacyl-[acyl-carrier protein] reductase: PSAB_05565, PSAB_07150, PSAB_07300, PSAB_09095, PSAB_10135, PSAB_11905, PSAB_14445, PSAB_17955, PSAB_21175, PSAB_23140, PSAB_23800.
3) (3R)-3-Hydroxybutanoyl-[acyl-carrier protein] => But-2-enoyl-[acyl-carrier protein]. (3R)-3-Hydroxybutanoyl-[acyl-carrier protein] <=> But-2-enoyl-[acyl-carrier protein] + H2O (R04428, EC 4.2.1.59). Catalysed by 3-hydroxyacyl-[acyl-carrier-protein] dehydratase: PSAB_22430.
4) But-2-enoyl-[acyl-carrier protein] => Butyryl-[acp]. Butyryl-[acp] + NAD+ <=> But-2-enoyl-[acyl-carrier protein] + NADH + H+ (R04429, EC 1.3.1.9). Catalysed by enoyl-[acyl-carrier protein] reductase I: PSAB_02865. Alternatively: Butyryl-[acp] + NADP+ <=> But-2-enoyl-[acyl-carrier protein] + NADPH + H+ (R04430, EC 1.3.1.10). Catalysed by enoyl-[acyl-carrier protein] reductase I: PSAB_02865.
5) Butyryl-[acp] + Malonyl-[acyl-carrier protein] => 3-Oxohexanoyl-[acp]. Butyryl-[acp] + Malonyl-[acyl-carrier protein] <=> 3-Oxohexanoyl-[acp] + CO2 + Acyl-carrier protein (R04952, EC 2.3.1.179). Catalysed by 3-oxoacyl-[acyl-carrier-protein] synthase II: PSAB_11915, PSAB_19000.
6) 3-Oxohexanoyl-[acp] => (3R)-3-Hydroxyhexanoyl-[acyl-carrier protein]. (3R)-3-Hydroxyhexanoyl-[acyl-carrier protein] + NADP+ <=> 3-Oxohexanoyl-[acp] + NADPH + H+ (R04953, EC 1.1.1.100). Catalysed by 3-oxoacyl-[acyl-carrier protein] reductase: PSAB_05565, PSAB_07150, PSAB_07300, PSAB_09095, PSAB_10135, PSAB_11905, PSAB_14445, PSAB_17955, PSAB_21175, PSAB_23140, PSAB_23800.
7) (3R)-3-Hydroxyhexanoyl-[acyl-carrier protein] => trans-Hex-2-enoyl-[acp]. (3R)-3-Hydroxyhexanoyl-[acyl-carrier protein] <=> trans-Hex-2-enoyl-[acp] + H2O (R04954, EC 4.2.1.59). Catalysed by 3-hydroxyacyl-[acyl-carrier-protein] dehydratase: PSAB_22430.
8) trans-Hex-2-enoyl-[acp] => Hexanoyl-[acp]. Hexanoyl-[acp] + NAD+ <=> trans-Hex-2-enoyl-[acp] + NADH + H+ (R04955, EC 1.3.1.9). Catalysed by enoyl-[acyl-carrier protein] reductase I: PSAB_02865. Alternatively: Hexanoyl-[acp] + NADP+ <=> trans-Hex-2-enoyl-[acp] + NADPH + H+ (R04956, EC 1.3.1.10). Catalysed by enoyl-[acyl-carrier protein] reductase I: PSAB_02865.
9) Hexanoyl-[acp] + Malonyl-[acyl-carrier protein] => 3-Oxooctanoyl-[acp]. Hexanoyl-[acp] + Malonyl-[acyl-carrier protein] <=> 3-Oxooctanoyl-[acp] + CO2 + Acyl-carrier protein (R04957, EC 2.3.1.179). Catalysed by 3-oxoacyl-[acyl-carrier-protein] synthase II: PSAB_11915, PSAB_19000.
10) 3-Oxooctanoyl-[acp] => (3R)-3-Hydroxyoctanoyl-[acyl-carrier protein]. (3R)-3-Hydroxyoctanoyl-[acyl-carrier protein] + NADP+ <=> 3-Oxooctanoyl-[acp] + NADPH + H+ (R04536, EC 1.1.1.100). Catalysed by 3-oxoacyl-[acyl-carrier protein] reductase: PSAB_05565, PSAB_07150, PSAB_07300, PSAB_09095, PSAB_10135, PSAB_11905, PSAB_14445, PSAB_17955, PSAB_21175, PSAB_23140, PSAB_23800.
11) (3R)-3-Hydroxyoctanoyl-[acyl-carrier protein] => trans-Oct-2-enoyl-[acp]. (3R)-3-Hydroxyoctanoyl-[acyl-carrier protein] <=> trans-Oct-2-enoyl-[acp] + H2O (R04537, EC 4.2.1.59). Catalysed by 3-hydroxyacyl-[acyl-carrier-protein] dehydratase: PSAB_22430.
12) trans-Oct-2-enoyl-[acp] => Octanoyl-[acp]. Octanoyl-[acp] + NAD+ <=> trans-Oct-2-enoyl-[acp] + NADH + H+ (R04958, EC 1.3.1.9). Catalysed by enoyl-[acyl-carrier protein] reductase I: PSAB_02865. Alternatively: Octanoyl-[acp] + NADP+ <=> trans-Oct-2-enoyl-[acp] + NADPH + H+ (R04959, EC 1.3.1.10). Catalysed by enoyl-[acyl-carrier protein] reductase I: PSAB_02865.
13) Octanoyl-[acp] + Malonyl-[acyl-carrier protein] => 3-Oxodecanoyl-[acp]. Octanoyl-[acp] + Malonyl-[acyl-carrier protein] <=> 3-Oxodecanoyl-[acp] + CO2 + Acyl-carrier protein (R04960, EC 2.3.1.179). Catalysed by 3-oxoacyl-[acyl-carrier-protein] synthase II: PSAB_11915, PSAB_19000.
14) 3-Oxodecanoyl-[acp] => (3R)-3-Hydroxydecanoyl-[acyl-carrier protein]. (3R)-3-Hydroxydecanoyl-[acyl-carrier protein] + NADP+ <=> 3-Oxodecanoyl-[acp] + NADPH (R04534, EC 1.1.1.100). Catalysed by 3-oxoacyl-[acyl-carrier protein] reductase: PSAB_05565, PSAB_07150, PSAB_07300, PSAB_09095, PSAB_10135, PSAB_11905, PSAB_14445, PSAB_17955, PSAB_21175, PSAB_23140, PSAB_23800.
15) (3R)-3-Hydroxydecanoyl-[acyl-carrier protein] => trans-Dec-2-enoyl-[acp]. (3R)-3-Hydroxydecanoyl-[acyl-carrier protein] <=> trans-Dec-2-enoyl-[acp] + H2O (R04535, EC 4.2.1.59). Catalysed by 3-hydroxyacyl-[acyl-carrier-protein] dehydratase: PSAB_22430.
16) trans-Dec-2-enoyl-[acp] => Decanoyl-[acp]. Decanoyl-[acp] + NAD+ <=> trans-Dec-2-enoyl-[acp] + NADH + H+ (R04961, EC 1.3.1.9). Catalysed by enoyl-[acyl-carrier protein] reductase I: PSAB_02865. Alternatively: Decanoyl-[acp] + NADP+ <=> trans-Dec-2-enoyl-[acp] + NADPH + H+ (R04962, EC 1.3.1.10). Catalysed by enoyl-[acyl-carrier protein] reductase I: PSAB_02865.
17) Decanoyl-[acp] + Malonyl-[acyl-carrier protein] => 3-Oxododecanoyl-[acp]. Decanoyl-[acp] + Malonyl-[acyl-carrier protein] <=> 3-Oxododecanoyl-[acp] + CO2 + Acyl-carrier protein (R04963, EC 2.3.1.179). Catalysed by 3-oxoacyl-[acyl-carrier-protein] synthase II: PSAB_11915, PSAB_19000.
18) 3-Oxododecanoyl-[acp] => (3R)-3-Hydroxydodecanoyl-[acyl-carrier protein]. (3R)-3-Hydroxydodecanoyl-[acyl-carrier protein] + NADP+ <=> 3-Oxododecanoyl-[acp] + NADPH + H+ (R04964, EC 1.1.1.100). Catalysed by 3-oxoacyl-[acyl-carrier protein] reductase: PSAB_05565, PSAB_07150, PSAB_07300, PSAB_09095, PSAB_10135, PSAB_11905, PSAB_14445, PSAB_17955, PSAB_21175, PSAB_23140, PSAB_23800.
19) (3R)-3-Hydroxydodecanoyl-[acyl-carrier protein] => trans-Dodec-2-enoyl-[acp]. (3R)-3-Hydroxydodecanoyl-[acyl-carrier protein] <=> trans-Dodec-2-enoyl-[acp] + H2O (R04965, EC 4.2.1.59). Catalysed by 3-hydroxyacyl-[acyl-carrier-protein] dehydratase: PSAB_22430.
20) trans-Dodec-2-enoyl-[acp] => Dodecanoyl-[acyl-carrier protein]. Dodecanoyl-[acyl-carrier protein] + NAD+ <=> trans-Dodec-2-enoyl-[acp] + NADH + H+ (R04724, EC 1.3.1.9). Catalysed by enoyl-[acyl-carrier protein] reductase I: PSAB_02865. Alternatively: Dodecanoyl-[acyl-carrier protein] + NADP+ <=> trans-Dodec-2-enoyl-[acp] + NADPH + H+ (R04725, EC 1.3.1.10). Catalysed by enoyl-[acyl-carrier protein] reductase I: PSAB_02865.
21) Dodecanoyl-[acyl-carrier protein] + Malonyl-[acyl-carrier protein] => 3-Oxotetradecanoyl-[acp]. Dodecanoyl-[acyl-carrier protein] + Malonyl-[acyl-carrier protein] <=> 3-Oxotetradecanoyl-[acp] + CO2 + Acyl-carrier protein (R04726, EC 2.3.1.179). Catalysed by 3-oxoacyl-[acyl-carrier-protein] synthase II: PSAB_11915, PSAB_19000.
22) 3-Oxotetradecanoyl-[acp] => (3R)-3-Hydroxytetradecanoyl-[acyl-carrier protein]. (3R)-3-Hydroxytetradecanoyl-[acyl-carrier protein] + NADP+ <=> 3-Oxotetradecanoyl-[acp] + NADPH + H+ (R04566, EC 1.1.1.100). Catalysed by 3-oxoacyl-[acyl-carrier protein] reductase: PSAB_05565, PSAB_07150, PSAB_07300, PSAB_09095, PSAB_10135, PSAB_11905, PSAB_14445, PSAB_17955, PSAB_21175, PSAB_23140, PSAB_23800.
23) (3R)-3-Hydroxytetradecanoyl-[acyl-carrier protein] => trans-Tetradec-2-enoyl-[acp]. (3R)-3-Hydroxytetradecanoyl-[acyl-carrier protein] <=> trans-Tetradec-2-enoyl-[acp] + H2O (R04568, EC 4.2.1.59). Catalysed by 3-hydroxyacyl-[acyl-carrier-protein] dehydratase: PSAB_22430.
24) trans-Tetradec-2-enoyl-[acp] => Tetradecanoyl-[acp]. Tetradecanoyl-[acp] + NAD+ <=> trans-Tetradec-2-enoyl-[acp] + NADH + H+ (R04966, EC 1.3.1.9). Catalysed by enoyl-[acyl-carrier protein] reductase I: PSAB_02865. Alternatively: Tetradecanoyl-[acp] + NADP+ <=> trans-Tetradec-2-enoyl-[acp] + NADPH + H+ (R04967, EC 1.3.1.10). Catalysed by enoyl-[acyl-carrier protein] reductase I: PSAB_02865.
25) Tetradecanoyl-[acp] + Malonyl-[acyl-carrier protein] => 3-Oxohexadecanoyl-[acp]. Tetradecanoyl-[acp] + Malonyl-[acyl-carrier protein] <=> 3-Oxohexadecanoyl-[acp] + CO2 + Acyl-carrier protein (R04968, EC 2.3.1.179). Catalysed by 3-oxoacyl-[acyl-carrier-protein] synthase II: PSAB_11915, PSAB_19000.
26) 3-Oxohexadecanoyl-[acp] => (3R)-3-Hydroxypalmitoyl-[acyl-carrier protein]. (3R)-3-Hydroxypalmitoyl-[acyl-carrier protein] + NADP+ <=> 3-Oxohexadecanoyl-[acp] + NADPH + H+ (R04543, EC 1.1.1.100). Catalysed by 3-oxoacyl-[acyl-carrier protein] reductase: PSAB_05565, PSAB_07150, PSAB_07300, PSAB_09095, PSAB_10135, PSAB_11905, PSAB_14445, PSAB_17955, PSAB_21175, PSAB_23140, PSAB_23800.
27) (3R)-3-Hydroxypalmitoyl-[acyl-carrier protein] => trans-Hexadec-2-enoyl-[acp]. (3R)-3-Hydroxypalmitoyl-[acyl-carrier protein] <=> trans-Hexadec-2-enoyl-[acp] + H2O (R04544, EC 4.2.1.59). Catalysed by 3-hydroxyacyl-[acyl-carrier-protein] dehydratase: PSAB_22430.
28) trans-Hexadec-2-enoyl-[acp] => Hexadecanoyl-[acp]. Hexadecanoyl-[acp] + NAD+ <=> trans-Hexadec-2-enoyl-[acp] + NADH + H+ (R04969, EC 1.3.1.9). Catalysed by enoyl-[acyl-carrier protein] reductase I: PSAB_02865. Alternatively: Hexadecanoyl-[acp] + NADP+ <=> trans-Hexadec-2-enoyl-[acp] + NADPH + H+ (R04970, EC 1.3.1.10). Catalysed by enoyl-[acyl-carrier protein] reductase I: PSAB_02865.

[Fatty acid biosynthesis, initiation (module M00082, complete in this genome)]
1) Acetyl-CoA => Malonyl-CoA. ATP + Acetyl-CoA + HCO3- <=> ADP + Orthophosphate + Malonyl-CoA (R00742, EC 6.4.1.2). Catalysed by acetyl-CoA carboxylase, biotin carboxylase subunit: PSAB_16655; acetyl-CoA carboxylase carboxyl transferase subunit alpha: PSAB_08580; acetyl-CoA carboxylase carboxyl transferase subunit beta: PSAB_08575; acetyl-CoA carboxylase biotin carboxyl carrier protein: PSAB_16660.
2) Malonyl-CoA => Malonyl-[acyl-carrier protein]. Malonyl-CoA + Acyl-carrier protein <=> CoA + Malonyl-[acyl-carrier protein] (R01626, EC 2.3.1.39). Catalysed by [acyl-carrier-protein] S-malonyltransferase: PSAB_11900.
3) From the substrate of step 1: Acetyl-CoA => Acetyl-[acyl-carrier protein]. Reaction R01624. No gene is listed for this step.
4) Acetyl-[acyl-carrier protein] + Malonyl-[acyl-carrier protein] => Acetoacetyl-[acp]. Reaction R04355 (PSAB_11915, PSAB_19000), as in step 1 of module M00083.
- Alternative to steps 3-4: Acetyl-CoA + Malonyl-[acyl-carrier protein] => Acetoacetyl-[acp]. Acetyl-CoA + Malonyl-[acyl-carrier protein] <=> Acetoacetyl-[acp] + CoA + CO2 (R10707, EC 2.3.1.180). Catalysed by 3-oxoacyl-[acyl-carrier-protein] synthase III: PSAB_11895, PSAB_12890, PSAB_13550, PSAB_20960.

[Further reactions]
- Hexadecanoyl-[acp] => 3-Oxostearoyl-[acp]. Hexadecanoyl-[acp] + Malonyl-[acyl-carrier protein] <=> 3-Oxostearoyl-[acp] + Acyl-carrier protein + CO2 (R07762, EC 2.3.1.179). Catalysed by 3-oxoacyl-[acyl-carrier-protein] synthase II: PSAB_11915, PSAB_19000.
- 3-Oxostearoyl-[acp] => (3R)-3-Hydroxyoctadecanoyl-[acyl-carrier protein]. 3-Oxostearoyl-[acp] + NADPH + H+ <=> (3R)-3-Hydroxyoctadecanoyl-[acyl-carrier protein] + NADP+ (R07763, EC 1.1.1.100). Catalysed by 3-oxoacyl-[acyl-carrier protein] reductase: PSAB_05565, PSAB_07150, PSAB_07300, PSAB_09095, PSAB_10135, PSAB_11905, PSAB_14445, PSAB_17955, PSAB_21175, PSAB_23140, PSAB_23800.
- (3R)-3-Hydroxyoctadecanoyl-[acyl-carrier protein] => (2E)-Octadecenoyl-[acp]. (3R)-3-Hydroxyoctadecanoyl-[acyl-carrier protein] <=> (2E)-Octadecenoyl-[acp] + H2O (R07764, EC 2.3.1.-, 4.2.1.-). Catalysed by 3-hydroxyacyl-[acyl-carrier-protein] dehydratase: PSAB_22430.
- (2E)-Octadecenoyl-[acp] => Octadecanoyl-[acyl-carrier protein]. (2E)-Octadecenoyl-[acp] + NADH + H+ <=> Octadecanoyl-[acyl-carrier protein] + NAD+ (R07765, EC 1.3.1.9). Catalysed by enoyl-[acyl-carrier protein] reductase I: PSAB_02865.

[Modules complete in this genome]
- Fatty acid biosynthesis, initiation (M00082)
- Fatty acid biosynthesis, elongation (M00083)
